One subsystem of GCA_000742135.1 (dienerlab/2026_strain_course), a genome-scale metabolic model of an organism or community that the file does not name: 5 reactions and 10 genes.

reaction | equation | compartment | EC | gene rule | PMID
Glycerone phosphate phosphohydrolase (alkaline optimum) | H2O + Glycerone-phosphate → Phosphate + Glycerone | cytosol | 3.1.3.2, 3.1.3.1 | KN046818_1_1115 or KN046818_1_1724 or KN046818_1_1727 or KN046818_1_2914 or KN046818_1_2988 or KN046818_1_300 or KN046818_1_3472 or KN046818_1_4085 or KN046818_1_4358 or KN046818_1_801 | -
thiamin monophosphate phosphohydrolase | H2O + Thiamine phosphate → Phosphate + Thiamin | cytosol | 3.1.3.2, 3.1.3.1 | KN046818_1_1115 or KN046818_1_1724 or KN046818_1_1727 or KN046818_1_2914 or KN046818_1_2988 or KN046818_1_300 or KN046818_1_3472 or KN046818_1_4085 or KN046818_1_4358 or KN046818_1_801 | -
4-Nitrophenyl phosphate phosphohydrolase | H2O + 4-Nitrophenyl phosphate → Phosphate + PNP | cytosol | 3.1.3.2, 3.1.3.1 | KN046818_1_1115 or KN046818_1_1724 or KN046818_1_1727 or KN046818_1_2914 or KN046818_1_2988 or KN046818_1_300 or KN046818_1_3472 or KN046818_1_4085 or KN046818_1_4358 or KN046818_1_801 | -
2-Amino-4-hydroxy-6-(erythro-1,2,3-trihydroxypropyl) dihydropteridine triphosphate phosphohydrolase (alkaline optimum) | 3 H2O + 7,8-Dihydroneopterin 3'-triphosphate → 3 Phosphate + 2 H+ + Dihydroneopterin | cytosol | 3.1.3.2, 3.1.3.1 | KN046818_1_1115 or KN046818_1_1724 or KN046818_1_1727 or KN046818_1_2914 or KN046818_1_2988 or KN046818_1_300 or KN046818_1_3472 or KN046818_1_4085 or KN046818_1_4358 or KN046818_1_801 | -
alkaline phosphatase | H2O + ethylphosphate → Phosphate + Ethanol | cytosol | 3.1.3.2, 3.1.3.1 | KN046818_1_1115 or KN046818_1_1724 or KN046818_1_1727 or KN046818_1_2914 or KN046818_1_2988 or KN046818_1_300 or KN046818_1_3472 or KN046818_1_4085 or KN046818_1_4358 or KN046818_1_801 | -

Subsystem: diethylphosphate degradation